AGORA2 Bifidobacterium longum subsp longum 1 6B: Propanoate metabolism
Organism: Bifidobacterium longum subsp longum 1 6B
9 reactions and 22 genes.

1. 2-Hydroxybutyrate:NAD+ Oxidoreductase, EC 1.1.1.27
   2-Hydroxybutyrate + NAD+ ⇌ 2-Oxobutanoate + H+ + NADH  (cytosol)
   Genes: WP_007052533.1 or WP_007056108.1 or HMPREF1313_RS00670 or HMPREF1313_RS03960

2. 2-Oxobutanoate formate lyase, EC 2.3.1.54
   2-Oxobutanoate + CoA → Formate + Propanoyl-CoA  (cytosol)
   Genes: HMPREF1313_RS08220

3. Propanoyl-CoA:acetyl-CoA C-acyltransferase
   choloyl-CoA(4-) + Propanoyl-CoA ⇌ 3alpha,7alpha,12alpha-trihydroxy-24-oxo-5beta-cholestan-26-oyl-CoA(4-) + CoA  (cytosol)
   Genes: HMPREF1313_RS01980 or HMPREF1313_RS01975 or HMPREF1313_RS06150 or HMPREF1313_RS06070 or WP_007053629.1

4. Phosphate acetyltransferase, EC 2.3.1.8
   phosphate + Propanoyl-CoA → CoA + Propanoyl phosphate  (cytosol)
   Genes: HMPREF1313_RS07750 or WP_007052029.1

5. Propionate kinase, EC 2.7.2.1
   ADP + Propanoyl phosphate ⇌ ATP + Propionate  (cytosol)
   Genes: HMPREF1313_RS07745 or WP_007052028.1

6. S 2 Methyl 3 oxopropanoyl CoA pyruvate carboxyltransferase
   (S)-methylmalonyl-CoA(5-) + Pyruvate ⇌ Oxaloacetate + Propanoyl-CoA  (cytosol)
   Genes: WP_007058624.1 or HMPREF1313_RS02575

7. Malonyl CoA pyruvate carboxytransferase
   Malonyl-CoA + Pyruvate ⇌ Acetyl-CoA + Oxaloacetate  (cytosol)
   Genes: HMPREF1313_RS02575 or WP_007058624.1

8. Acetoacetyl Coenzyme A:Acetate Coa-Transferase, EC 6.2.1.16
   Acetoacetate + ATP + CoA → Acetoacetyl-CoA + AMP + Diphosphate  (cytosol)
   Genes: unknown gene and (HMPREF1313_RS10410 or HMPREF1313_RS03795 or HMPREF1313_RS05910 or HMPREF1313_RS04440)

9. 3-Oxopropanoate:NADP+ oxidoreductase (decarboxylating, CoA-acetylating)
   CoA + 3-oxopropanoate + NADP+ ⇌ H+ + Malonyl-CoA + NADPH  (cytosol)
   Genes: HMPREF1313_RS07175 or WP_007051614.1